74426.0 (lanl/friendlyNets): Cysteine and methionine metabolism
Organism: Collinsella aerofaciens
15 reactions and 15 genes.
The model file names no subsystems; reactions are grouped by the subsystem or pathway that their identifiers have in BiGG, VMH, KEGG or MetaCyc, so a group may be only a fragment of its pathway.

1. acetyl-CoA:L-serine O-acetyltransferase (rxn00423_c0), EC 2.3.1.30
   Acetyl-CoA + L-Serine -> CoA + O-Acetyl-L-serine  (cytosol)
   Genes: WP_138113557.1

2. O3-acetyl-L-serine:hydrogen-sulfide 2-amino-2-carboxyethyltransferase (rxn00649_c0), EC 2.5.1.47, 2.5.1.65
   H2S + O-Acetyl-L-serine -> Acetate + L-Cysteine  (cytosol)
   Genes: WP_055310201.1

3. L-Cysteine:2-oxoglutarate aminotransferase (rxn00647_c0), EC 2.6.1.1, 2.6.1.3
   2-Oxoglutarate + L-Cysteine <-> Mercaptopyruvate + L-Glutamate  (cytosol)
   Genes: WP_006234344.1 or WP_138113107.1 or WP_040358318.1 or WP_138112795.1 or WP_138113593.1

4. 3-Mercaptopyruvate:cyanide sulfurtransferase (rxn02229_c0), EC 2.8.1.2
   Sulfite + Mercaptopyruvate -> Pyruvate + H2S2O3  (cytosol)

5. O-acetyl-L-homoserine acetate-lyase (L-homocysteine forming) (rxn06078_c0)
   O-Acetyl-L-homoserine + H2S2O3 + trdrd -> Acetate + H+ + Sulfite + Homocysteine + trdox  (cytosol)
   Genes: WP_117716543.1 or WP_138112225.1

6. 5-Methyltetrahydrofolate:L-homocysteine S-methyltransferase (rxn00693_c0), EC 2.1.1.13
   Homocysteine + 5-Methyltetrahydrofolate <-> L-Methionine + Tetrahydrofolate  (cytosol)
   Genes: WP_138111643.1 or WP_138113471.1 or WP_217495600.1

7. ATP:L-methionine S-adenosyltransferase (rxn00126_c0), EC 2.5.1.6
   L-Methionine + H2O + ATP -> Phosphate + PPi + S-Adenosyl-L-methionine + H+  (cytosol)
   Genes: WP_022094972.1

8. O-Succinyl-L-homoserine succinate-lyase (adding cysteine) (rxn15395_c0), EC 2.5.1.48, 4.2.99.9
   L-Cysteine + O-Succinyl-L-homoserine <-> (2R)-2-azaniumyl-4-{[(2R)-2-azaniumyl-2-carboxylatoethyl]sulfanyl}butanoate + Succinate + H+  (cytosol)
   Genes: WP_117716543.1 or WP_138112225.1

9. L-cysteine:2-oxoglutarate aminotransferase (rxn15091_c0), EC 2.6.1.1
   2-Oxoglutarate + L-Cysteine -> D-Glutamate + Mercaptopyruvate  (cytosol)

10. Methylthioadenosine methylthioribohydrolase (rxn01021_c0), EC 3.2.2.16, 3.2.2.9
   5-Methylthioadenosine + H2O <-> Adenine + 5-Methylthio-D-ribose  (cytosol)
   Genes: WP_138113259.1 and WP_138113259.1

11. S-Adenosyl-L-homocysteine homocysteinylribohydrolase (rxn00143_c0), EC 3.2.2.9
   H2O + S-Adenosyl-homocysteine <-> Adenine + S-Ribosylhomocysteine  (cytosol)
   Genes: WP_138113259.1

12. O-acetyl-L-homoserine:hydrogen sulfide S-(3-amino-3-carboxypropyl)transferase (rxn00952_c0), EC 2.5.1.49, 4.2.99.10
   H2S + O-Acetyl-L-homoserine -> Acetate + Homocysteine  (cytosol)
   Genes: WP_117716543.1 or WP_138112225.1

13. Succinyl-CoA:L-homoserine O-succinyltransferase (rxn01304_c0), EC 2.3.1.46
   Succinyl-CoA + L-Homoserine -> CoA + O-Succinyl-L-homoserine  (cytosol)
   Genes: WP_117629029.1

14. O4-succinyl-L-homoserine:hydrogen sulfide S-(3-amino-3-carboxypropyl)transferase (rxn05957_c0), EC 2.5.1.-, 2.5.1.48
   O-Succinyl-L-homoserine + H2S -> Succinate + Homocysteine  (cytosol)
   Genes: WP_117716543.1 or WP_138112225.1

15. S-Adenosyl-L-homocysteine hydrolase (rxn00141_c0), EC 3.3.1.1
   H2O + S-Adenosyl-homocysteine -> Homocysteine + Adenosine  (cytosol)

Genes: WP_138113557.1, WP_138113259.1, WP_055310201.1, WP_117716543.1, WP_138112225.1, WP_022094972.1, WP_006234344.1, WP_138113107.1, WP_040358318.1, WP_138112795.1, WP_138113593.1, WP_138111643.1, WP_138113471.1, WP_217495600.1, WP_117629029.1